Metabolic pathways - Streptomyces spinosirectus (part 8 of 10)
KEGG pathway sspn01100
Organism: Streptomyces spinosirectus (Prokaryotes > Bacteria > Actinomycetota > Streptomyces)
Derived from the reference map by orthology, which does not show that the pathway is active here.

[Further reactions]
D-Glucarate <=> 2-Dehydro-3-deoxy-D-glucarate. D-Glucarate <=> 2-Dehydro-3-deoxy-D-glucarate + H2O (R08056, EC 4.2.1.40). Catalysed by glucarate dehydratase: gudD, LXH13_13765.
L-Xylulose <=> L-Xylulose 1-phosphate. ATP + L-Xylulose <=> ADP + L-Xylulose 1-phosphate (R01902, EC 2.7.1.5). Catalysed by rhamnulokinase: LXH13_35555.
L-Arabinose <=> L-Ribulose (R01761, EC 5.3.1.4). Catalysed by L-arabinose isomerase: LXH13_03980.
O-Succinyl-L-homoserine <=> 2-Oxobutanoate. O-Succinyl-L-homoserine + H2O <=> 2-Oxobutanoate + Succinate + Ammonia (R00999, EC 2.5.1.48). Catalysed by cystathionine gamma-synthase: LXH13_16050.
O-Succinyl-L-homoserine <=> L-Homocysteine. O-Succinyl-L-homoserine + Hydrogen sulfide <=> L-Homocysteine + Succinate (R01288, EC 2.5.1.48). Catalysed by cystathionine gamma-synthase: LXH13_16050.
Indole-3-acetaldehyde <=> Indole-3-acetate. Indole-3-acetaldehyde + NAD+ + H2O <=> Indole-3-acetate + NADH + H+ (R02678, EC 1.2.1.3). Catalysed by aldehyde dehydrogenase (NAD+): LXH13_01685, LXH13_02645, LXH13_08705, LXH13_12540, LXH13_16250, LXH13_18995.
(Indol-3-yl)acetamide <=> Indole-3-acetate. (Indol-3-yl)acetamide + H2O <=> Indole-3-acetate + Ammonia (R03096, EC 3.5.1.4). Catalysed by amidase: LXH13_34320, LXH13_34715.
Phenylacetyl-CoA <=> Phenylacetic acid. Phenylacetyl-CoA + H2O <=> Phenylacetic acid + CoA (R09840, EC 3.1.2.-). Catalysed by acyl-CoA thioesterase: paaI (LXH13_36990).
3-Oxoadipate <=> 2-Maleylacetate. 3-Oxoadipate + NAD+ <=> 2-Maleylacetate + NADH + H+ (R02988, EC 1.3.1.32). Catalysed by maleylacetate reductase: LXH13_00210, LXH13_34010.
3-Oxoadipate <=> 2-Maleylacetate. 3-Oxoadipate + NADP+ <=> 2-Maleylacetate + NADPH + H+ (R02989, EC 1.3.1.32). Catalysed by maleylacetate reductase: LXH13_00210, LXH13_34010.
L-Formylkynurenine <=> Formylanthranilate. L-Formylkynurenine + H2O <=> Formylanthranilate + L-Alanine (R03936, EC 3.7.1.3). Catalysed by kynureninase: kynU.
Anthranilate <=> L-Kynurenine. L-Kynurenine + H2O <=> Anthranilate + L-Alanine (R00987, EC 3.7.1.3). Catalysed by kynureninase: kynU.
3-Hydroxyanthranilate <=> Cinnavalininate. 2 3-Hydroxyanthranilate + 4 Oxygen <=> Cinnavalininate + 2 Superoxide + 2 Hydrogen peroxide + 2 H+ (R02670, EC 1.11.1.21, 1.11.1.6). Catalysed by catalase: LXH13_31205, LXH13_37495; catalase-peroxidase: katG.
Nicotinate D-ribonucleotide <=> Nicotinate. Nicotinate D-ribonucleotide + Diphosphate + ADP + Orthophosphate <=> Nicotinate + 5-Phospho-alpha-D-ribose 1-diphosphate + ATP + H2O + H+ (R01724, EC 6.3.4.21). Catalysed by nicotinate phosphoribosyltransferase: LXH13_25155.
Nicotinate <=> Nicotinamide. Nicotinamide + H2O <=> Nicotinate + Ammonia (R01268, EC 3.5.1.19). Catalysed by nicotinamidase/pyrazinamidase: LXH13_25150.
Nicotinate D-ribonucleotide <=> Deamino-NAD+. Deamino-NAD+ + H2O <=> AMP + Nicotinate D-ribonucleotide (R03004, EC 3.6.1.22). Catalysed by NAD+ diphosphatase: nudC (LXH13_26365).
Nicotinate D-ribonucleotide <=> Nicotinate D-ribonucleoside. Nicotinate D-ribonucleotide + H2O <=> Nicotinate D-ribonucleoside + Orthophosphate (R03346, EC 3.1.3.5). Catalysed by 5'-nucleotidase: LXH13_15800.
Nicotinate D-ribonucleoside <=> Nicotinate. Nicotinate D-ribonucleoside + Orthophosphate <=> Nicotinate + alpha-D-Ribose 1-phosphate + H+ (R02295, EC 2.4.2.1). Catalysed by purine-nucleoside phosphorylase: LXH13_16225.
NAD+ <=> NADP+. ATP + NAD+ <=> ADP + NADP+ (R00104, EC 2.7.1.23). Catalysed by NAD+ kinase: LXH13_09160, LXH13_36980.
NAD+ <=> NADP+. NADPH + NAD+ <=> NADP+ + NADH (R00112, EC 1.6.1.1). Catalysed by NAD(P) transhydrogenase: sthA (LXH13_36415).
NAD+ <=> Nicotinamide. NAD+ + Histone N6-acetyl-L-lysine + H2O <=> Nicotinamide + Histone-L-lysine + O-Acetyl-ADP-ribose + H+ (R10633, EC 2.3.1.286). Catalysed by NAD-dependent protein deacetylase/lipoamidase: LXH13_31615.
NAD+ <=> Nicotinamide. NAD+ + Protein N6-acetyl-L-lysine + H2O <=> Nicotinamide + Protein lysine + O-Acetyl-ADP-ribose + H+ (R10634, EC 2.3.1.286). Catalysed by NAD-dependent protein deacetylase/lipoamidase: LXH13_31615.
NAD+ <=> NADP+. NADPH + NAD+ + H+ <=> NADP+ + NADH + H+ (R13176, EC 7.1.1.1). Catalysed by proton-translocating NAD(P)+ transhydrogenase subunit alpha: LXH13_04790; proton-translocating NAD(P)+ transhydrogenase subunit beta: pntB (LXH13_04795).
dGDP <=> dGTP. dGTP + Pyruvate <=> dGDP + Phosphoenolpyruvate (R01858, EC 2.7.1.40). Catalysed by pyruvate kinase: pyk.
dGDP <=> dGMP. ATP + dGMP <=> ADP + dGDP (R02090, EC 2.7.4.8). Catalysed by guanylate kinase: gmk.
dCDP <=> dCMP. ATP + dCMP <=> ADP + dCDP (R01665, EC 2.7.4.25). Catalysed by CMP/dCMP kinase: cmk.
4-Methyl-2-oxopentanoate <=> L-Leucine. L-Leucine + H2O + NAD+ <=> 4-Methyl-2-oxopentanoate + Ammonia + NADH + H+ (R01088, EC 1.4.1.9). Catalysed by leucine dehydrogenase: LXH13_36830.
Links Enzyme N6-(lipoyl)lysine + 4-Methyl-2-oxopentanoate and [Dihydrolipoyllysine-residue (2-methylpropanoyl)transferase] S-(3-methylbutanoyl)dihydrolipoyllysine. 4-Methyl-2-oxopentanoate + Enzyme N6-(lipoyl)lysine <=> [Dihydrolipoyllysine-residue (2-methylpropanoyl)transferase] S-(3-methylbutanoyl)dihydrolipoyllysine + CO2 (R01702, EC 1.2.4.4). Catalysed by 2-oxoisovalerate dehydrogenase E1 component subunit alpha: pdhA; 2-oxoisovalerate dehydrogenase E1 component subunit beta: LXH13_20265, LXH13_20325; 2-oxoisovalerate dehydrogenase E1 component: LXH13_12080, LXH13_37960.
L-Alanine <=> Pyruvate. L-Alanine + NAD+ + H2O <=> Pyruvate + Ammonia + NADH + H+ (R00396, EC 1.4.1.1). Catalysed by alanine dehydrogenase: ald (LXH13_09110).
L-Alanine <=> D-Alanine (R00401, EC 5.1.1.1). Catalysed by alanine racemase: alr (LXH13_17200).
Formate <=> CO2. Formate + NAD+ <=> H+ + CO2 + NADH (R00519, EC 1.17.1.9). Catalysed by formate dehydrogenase major subunit: LXH13_02045; formate dehydrogenase iron-sulfur subunit: LXH13_02055; formate dehydrogenase subunit gamma: LXH13_08555.
Formyl-CoA + Oxalate <=> Oxalyl-CoA + Formate. Formyl-CoA + Oxalate <=> Formate + Oxalyl-CoA (R07290, EC 2.8.3.16). Catalysed by formyl-CoA transferase: frc (LXH13_32280).
L-Citrulline <=> L-Arginine. L-Arginine + H2O <=> L-Citrulline + Ammonia (R00552, EC 3.5.3.6). Catalysed by arginine deiminase: LXH13_29970.
4-Guanidinobutanamide <=> 4-Guanidinobutanoate. 4-Guanidinobutanamide + H2O <=> 4-Guanidinobutanoate + Ammonia (R03180, EC 3.5.1.4). Catalysed by amidase: LXH13_34320, LXH13_34715.
Indole <=> L-Tryptophan. L-Serine + Indole <=> L-Tryptophan + H2O (R00674, EC 4.2.1.20). Catalysed by tryptophan synthase alpha chain: trpA; tryptophan synthase beta chain: trpB.
3-Dehydroshikimate <=> Shikimate. Shikimate + NAD+ <=> 3-Dehydroshikimate + NADH + H+ (R06847, EC 1.1.1.24). Catalysed by quinate/shikimate dehydrogenase (NAD+): LXH13_32575.
Pyridoxal phosphate <=> Pyridoxamine phosphate. Pyridoxamine phosphate + H2O + Oxygen <=> Pyridoxal phosphate + Ammonia + Hydrogen peroxide (R00277, EC 1.4.3.5). Catalysed by pyridoxamine 5'-phosphate oxidase: pdxH, LXH13_23235.
D-Gluconic acid <=> 6-Phospho-D-gluconate. ATP + D-Gluconic acid <=> ADP + 6-Phospho-D-gluconate (R01737, EC 2.7.1.12). Catalysed by gluconokinase: LXH13_08530.
O-Phospho-L-serine <=> L-Cysteine. O-Phospho-L-serine + Hydrogen sulfide <=> L-Cysteine + Orthophosphate (R07274, EC 2.5.1.47). Catalysed by cysteine synthase: LXH13_03660.
Tryptamine <=> Indole-3-acetaldehyde. Tryptamine + H2O + Oxygen <=> Indole-3-acetaldehyde + Ammonia + Hydrogen peroxide (R02173, EC 1.4.3.4). Catalysed by monoamine oxidase: LXH13_03530, LXH13_23210.
3-Hydroxy-9,10-secoandrosta-1,3,5(10)-triene-9,17-dione <=> 3,4-Dihydroxy-9,10-secoandrosta-1,3,5(10)-triene-9,17-dione. 3-Hydroxy-9,10-secoandrosta-1,3,5(10)-triene-9,17-dione + Reduced FMN + Oxygen <=> 3,4-Dihydroxy-9,10-secoandrosta-1,3,5(10)-triene-9,17-dione + FMN + H2O (R09819, EC 1.14.14.12). Catalysed by 3-hydroxy-9,10-secoandrosta-1,3,5(10)-triene-9,17-dione monooxygenase: LXH13_03410; 3-hydroxy-9,10-secoandrosta-1,3,5(10)-triene-9,17-dione monooxygenase reductase component: LXH13_23195.
3-[(3aS,4S,7aS)-7a-Methyl-1,5-dioxo-octahydro-1H-inden-4-yl]propanoate <=> 3-[(3aS,4S,7aS)-7a-Methyl-1,5-dioxo-octahydro-1H-inden-4-yl]propanoyl-CoA. ATP + 3-[(3aS,4S,7aS)-7a-Methyl-1,5-dioxo-octahydro-1H-inden-4-yl]propanoate + CoA <=> AMP + Diphosphate + 3-[(3aS,4S,7aS)-7a-Methyl-1,5-dioxo-octahydro-1H-inden-4-yl]propanoyl-CoA (R10769, EC 6.2.1.41). Catalysed by HIP---CoA ligase: LXH13_23295.
Thymine <=> Thymidine. Thymidine + Orthophosphate <=> Thymine + 2-Deoxy-D-ribose 1-phosphate (R01570, EC 2.4.2.4). Catalysed by thymidine phosphorylase: LXH13_16345.
Thymidine <=> dTMP. ATP + Thymidine <=> ADP + dTMP (R01567, EC 2.7.1.21). Catalysed by thymidine kinase: LXH13_29480.
dTTP <=> dTMP. dTTP + H2O <=> dTMP + Diphosphate (R11323, EC 3.6.1.-). Catalysed by nucleoside triphosphate pyrophosphatase: LXH13_16185.
Thymidine <=> dTMP. dTMP + H2O <=> Thymidine + Orthophosphate (R01569, EC 3.1.3.5). Catalysed by 5'-nucleotidase: LXH13_15800.
7,8-Diaminononanoate <=> 8-Amino-7-(carboxyamino)nonanoate. 7,8-Diaminononanoate + CO2 <=> 8-Amino-7-(carboxyamino)nonanoate (R12933, EC 6.3.3.3). Catalysed by dethiobiotin synthetase: bioD.
3-Hydroxypimeloyl-CoA <=> 3-Oxopimeloyl-CoA. 3-Hydroxypimeloyl-CoA + NAD+ <=> 3-Oxopimeloyl-CoA + NADH + H+ (R05305, EC 1.1.1.35). Catalysed by 3-hydroxyacyl-CoA dehydrogenase / enoyl-CoA hydratase / 3-hydroxybutyryl-CoA epimerase: LXH13_33205.
3-Oxopimeloyl-CoA <=> Glutaryl-CoA. 3-Oxopimeloyl-CoA + CoA <=> Glutaryl-CoA + Acetyl-CoA (R05586, EC 2.3.1.16). Catalysed by acetyl-CoA acyltransferase: LXH13_06500, LXH13_12465, LXH13_30170.
Biotin <=> Biotinyl-5'-AMP. ATP + Biotin <=> Diphosphate + Biotinyl-5'-AMP (R01074, EC 6.3.4.15). Catalysed by BirA family transcriptional regulator, biotin operon repressor / biotin---[acetyl-CoA-carboxylase] ligase: LXH13_16170.
Biotinyl-5'-AMP <=> Holo-[carboxylase]. Biotinyl-5'-AMP + Apo-[carboxylase] <=> AMP + Holo-[carboxylase] (R05145, EC 6.3.4.15). Catalysed by BirA family transcriptional regulator, biotin operon repressor / biotin---[acetyl-CoA-carboxylase] ligase: LXH13_16170.
(S)-Allantoin <=> (R)(-)-Allantoin (R03925, EC 5.1.99.3). Catalysed by allantoin racemase: LXH13_10385.
Urea <=> HCO3-. Urea + 2 H2O <=> HCO3- + 2 Ammonia (R13420, EC 3.5.1.5). Catalysed by urease subunit alpha: LXH13_05615, LXH13_27990; urease subunit beta: LXH13_05620; urease subunit gamma: LXH13_05625; urease subunit gamma/beta: ureA (LXH13_27985).
HCO3- <=> CO2. HCO3- + H+ <=> CO2 + H2O (R10092, EC 4.2.1.1). Catalysed by carbonic anhydrase: LXH13_11020, LXH13_19205.
ADP-glucose <=> alpha-Maltose 1-phosphate. ADP-glucose + D-Glucose 1-phosphate <=> ADP + alpha-Maltose 1-phosphate (R11530, EC 2.4.1.342). Catalysed by alpha-maltose-1-phosphate synthase: glgA (LXH13_34265).
alpha-Maltose 1-phosphate <=> Amylose. alpha-Maltose 1-phosphate + Amylose(n) <=> Orthophosphate + Amylose(n+2) (R09994, EC 2.4.99.16). Catalysed by starch synthase (maltosyl-transferring): LXH13_02125, LXH13_27460.
Starch <=> Dextrin. Starch <=> Dextrin + Maltose (R02112, EC 3.2.1.1). Catalysed by alpha-amylase: LXH13_11680; maltose alpha-D-glucosyltransferase / alpha-amylase: treS (LXH13_02130), treS (LXH13_27455).
Maltodextrin <=> Maltose. Maltodextrin + H2O <=> Maltose (R11262, EC 3.2.1.1). Catalysed by alpha-amylase: LXH13_11680; maltose alpha-D-glucosyltransferase / alpha-amylase: treS.
Maltose <=> D-Glucose. Maltose + H2O <=> 2 D-Glucose (R00028, EC 3.2.1.20). Catalysed by alpha-glucosidase: LXH13_06865, LXH13_10060, LXH13_11685, LXH13_32825, LXH13_35670.
Maltose <=> alpha,alpha-Trehalose (R01557, EC 5.4.99.16). Catalysed by maltose alpha-D-glucosyltransferase / alpha-amylase: treS.
Maltose <=> D-Glucose. Amylose + n D-Glucose <=> n Maltose (R05196, EC 2.4.1.25). Catalysed by 4-alpha-glucanotransferase: malQ.
Maltose <=> alpha-Maltose 1-phosphate. ATP + Maltose <=> ADP + alpha-Maltose 1-phosphate (R09945, EC 2.7.1.175). Catalysed by maltokinase: LXH13_02135, LXH13_27450.
S-Adenosyl-L-homocysteine <=> S-Inosyl-L-homocysteine. S-Adenosyl-L-homocysteine + H2O <=> S-Inosyl-L-homocysteine + Ammonia (R00193, EC 3.5.4.28). Catalysed by 5-methylthioadenosine/S-adenosylhomocysteine deaminase: LXH13_10330, LXH13_33805.
6-Pyruvoyltetrahydropterin <=> 6-Lactoyl-5,6,7,8-tetrahydropterin. 6-Lactoyl-5,6,7,8-tetrahydropterin + NADP+ <=> 6-Pyruvoyltetrahydropterin + NADPH + H+ (R04285, EC 1.1.1.184). Catalysed by carbonyl reductase 1: LXH13_01475.
7,8-Dihydrobiopterin <=> Sepiapterin. 7,8-Dihydrobiopterin + NADP+ <=> Sepiapterin + NADPH + H+ (R02975, EC 1.1.1.184). Catalysed by carbonyl reductase 1: LXH13_01475.
4a-Hydroxytetrahydrobiopterin <=> Dihydrobiopterin. 4a-Hydroxytetrahydrobiopterin <=> Dihydrobiopterin + H2O (R04734, EC 4.2.1.96). Catalysed by 4a-hydroxytetrahydrobiopterin dehydratase: LXH13_32020.
Naringenin 7-O-beta-D-glucoside <=> Naringin. Naringin + H2O <=> Naringenin 7-O-beta-D-glucoside + beta-L-Rhamnose (R13064, EC 3.2.1.40). Catalysed by alpha-L-rhamnosidase: LXH13_00830, LXH13_35535.
Naringenin <=> Naringenin 7-O-beta-D-glucoside. Naringenin 7-O-beta-D-glucoside + H2O <=> Naringenin + beta-D-Glucose (R13081, EC 3.2.1.21). Catalysed by beta-glucosidase: LXH13_00905, LXH13_05975, LXH13_12915, LXH13_28740; beta-glucosidase: LXH13_01055, LXH13_13680, LXH13_15600, LXH13_32350, LXH13_33595.
Tyramine <=> 4-Hydroxyphenylacetaldehyde. Tyramine + H2O + Oxygen <=> 4-Hydroxyphenylacetaldehyde + Ammonia + Hydrogen peroxide (R02382, EC 1.4.3.21, 1.4.3.4). Catalysed by monoamine oxidase: LXH13_03530, LXH13_23210; primary-amine oxidase: LXH13_30715.
L-2,4-Diaminobutanoate <=> 1,3-Diaminopropane. L-2,4-Diaminobutanoate <=> 1,3-Diaminopropane + CO2 (R07650, EC 4.1.1.86). Catalysed by L-2,4-diaminobutyrate decarboxylase: LXH13_10560, desA.
1,3-Diaminopropane <=> 3-Aminopropanal. 1,3-Diaminopropane + Oxygen + H2O <=> 3-Aminopropanal + Ammonia + Hydrogen peroxide (R03139, EC 1.4.3.21). Catalysed by primary-amine oxidase: LXH13_30715.
Ectoine <=> 5-Hydroxyectoine. Ectoine + 2-Oxoglutarate + Oxygen <=> 5-Hydroxyectoine + Succinate + CO2 (R08050, EC 1.14.11.55). Catalysed by ectoine hydroxylase: thpD (LXH13_09635).
(S)-4-Hydroxymandelonitrile <=> Dhurrin. Dhurrin + H2O <=> (S)-4-Hydroxymandelonitrile + beta-D-Glucose (R10035, EC 3.2.1.21). Catalysed by beta-glucosidase: LXH13_00905, LXH13_05975, LXH13_12915, LXH13_28740; beta-glucosidase: LXH13_01055, LXH13_13680, LXH13_15600, LXH13_32350, LXH13_33595.
N-Acylsphingosine <=> Glucosylceramide. Glucosylceramide + H2O <=> D-Glucose + N-Acylsphingosine (R01498, EC 3.2.1.45). Catalysed by glucosylceramidase: LXH13_03545, LXH13_28015.
Galactosylceramide <=> GM4. Galactosylceramide + N-Acetylneuraminate <=> GM4 + H2O (R04018, EC 3.2.1.18). Catalysed by sialidase-1: LXH13_11840, LXH13_13640, LXH13_32115.
Reduced FMN <=> FMN. Reduced FMN + NADP+ <=> FMN + NADPH + H+ (R05706, EC 1.5.1.38). Catalysed by FMN reductase: ssuE, LXH13_18410.
Reduced FMN <=> Prenylated FMNH2. Dimethylallyl phosphate + Reduced FMN <=> Prenylated FMNH2 + Orthophosphate (R11225, EC 2.5.1.129). Catalysed by flavin prenyltransferase: LXH13_18280.
Formaldehyde <=> Formate. Formaldehyde + NAD+ + H2O <=> Formate + NADH + H+ (R00604, EC 1.2.1.46). Catalysed by glutathione-independent formaldehyde dehydrogenase: fdhA (LXH13_10240).
S-(Hydroxymethyl)glutathione <=> S-Formylglutathione. S-(Hydroxymethyl)glutathione + NAD+ <=> S-Formylglutathione + NADH + H+ (R06983, EC 1.1.1.284). Catalysed by S-(hydroxymethyl)glutathione dehydrogenase / alcohol dehydrogenase: LXH13_08700, LXH13_12425.
5,6,7,8-Tetrahydromethanopterin + Formaldehyde <=> 5,10-Methylenetetrahydromethanopterin. 5,6,7,8-Tetrahydromethanopterin + Formaldehyde <=> 5,10-Methylenetetrahydromethanopterin + H2O (R08058, EC 4.2.1.147). Catalysed by 5,6,7,8-tetrahydromethanopterin hydro-lyase: fae (LXH13_01960).
D-Galacturonate <=> D-Galactaro-1,5-lactone. D-Galacturonate + NAD+ <=> D-Galactaro-1,5-lactone + NADH + H+ (R10841, EC 1.1.1.203). Catalysed by uronate dehydrogenase: LXH13_09820.
Dopamine <=> 3,4-Dihydroxyphenylacetaldehyde. Dopamine + H2O + Oxygen <=> 3,4-Dihydroxyphenylacetaldehyde + Ammonia + Hydrogen peroxide (R04300, EC 1.4.3.21, 1.4.3.4). Catalysed by monoamine oxidase: LXH13_03530, LXH13_23210; primary-amine oxidase: LXH13_30715.
3-Methoxytyramine <=> 3-Methoxy-4-hydroxyphenylacetaldehyde. 3-Methoxytyramine + H2O + Oxygen <=> 3-Methoxy-4-hydroxyphenylacetaldehyde + Hydrogen peroxide + Ammonia (R04890, EC 1.4.3.4). Catalysed by monoamine oxidase: LXH13_03530, LXH13_23210.
5-Oxoproline <=> L-Glutamate. ATP + 5-Oxoproline + 2 H2O <=> ADP + Orthophosphate + L-Glutamate (R00251, EC 3.5.2.9). Catalysed by 5-oxoprolinase (ATP-hydrolysing): LXH13_06905; 5-oxoprolinase (ATP-hydrolysing) subunit A: LXH13_06960.
Propanoate <=> Propanoyl-CoA. ATP + Propanoate + CoA <=> ADP + Orthophosphate + Propanoyl-CoA (R00920, EC 6.2.1.13). Catalysed by acetate---CoA ligase (ADP-forming): LXH13_03485, LXH13_23205.
Propanoate <=> Propanoyl-CoA. ATP + Propanoate + CoA <=> AMP + Diphosphate + Propanoyl-CoA (R00925, EC 6.2.1.1). Catalysed by acetyl-CoA synthetase: acs, LXH13_31175.
Propanoate <=> Propanoyl phosphate. ATP + Propanoate <=> ADP + Propanoyl phosphate (R01353, EC 2.7.2.1). Catalysed by acetate kinase: LXH13_27375.
D-Tagatose 6-phosphate <=> D-Tagatose 1,6-bisphosphate. D-Tagatose 6-phosphate + ATP <=> D-Tagatose 1,6-bisphosphate + ADP (R03236, EC 2.7.1.11). Catalysed by ATP-dependent phosphofructokinase / diphosphate-dependent phosphofructokinase: LXH13_05520, LXH13_11155, LXH13_27385, LXH13_36765.
myo-Inositol 4-phosphate <=> myo-Inositol. myo-Inositol 4-phosphate + H2O <=> myo-Inositol + Orthophosphate (R01186, EC 3.1.3.25). Catalysed by myo-inositol-1(or 4)-monophosphatase: LXH13_00350, LXH13_20000, LXH13_29515.
Glycerone <=> Glycerone phosphate. Phosphoenolpyruvate + Glycerone <=> Pyruvate + Glycerone phosphate (R01012, EC 2.7.1.121). Catalysed by phosphoenolpyruvate---glycerone phosphotransferase subunit DhaK: dhaK (LXH13_03070); phosphoenolpyruvate---glycerone phosphotransferase subunit DhaL: dhaL (LXH13_03075); phosphoenolpyruvate---glycerone phosphotransferase subunit DhaM: LXH13_03080.
Agmatine <=> N-Carbamoylputrescine. Agmatine + H2O <=> N-Carbamoylputrescine + Ammonia (R01416, EC 3.5.3.12). Catalysed by agmatine deiminase: LXH13_27995.
N-Carbamoylputrescine <=> Putrescine. N-Carbamoylputrescine + H2O <=> Putrescine + CO2 + Ammonia (R01152, EC 3.5.1.53). Catalysed by N-carbamoylputrescine amidase: LXH13_38380.
4-Aminobutyraldehyde <=> 4-Aminobutanoate. 4-Aminobutyraldehyde + NADP+ + H2O <=> 4-Aminobutanoate + NADPH + H+ (R01986, EC 1.2.1.3). Catalysed by aldehyde dehydrogenase (NAD+): LXH13_01685, LXH13_02645, LXH13_08705, LXH13_12540, LXH13_16250, LXH13_18995.
4-Aminobutyraldehyde <=> 4-Aminobutanoate. 4-Aminobutyraldehyde + NAD+ + H2O <=> 4-Aminobutanoate + NADH + H+ (R02549, EC 1.2.1.3). Catalysed by aldehyde dehydrogenase (NAD+): LXH13_01685, LXH13_02645, LXH13_08705, LXH13_12540, LXH13_16250, LXH13_18995.
N-Methylputrescine <=> 1-Methylpyrrolinium. N-Methylputrescine + Oxygen + H+ <=> 1-Methylpyrrolinium + Hydrogen peroxide + Ammonia (R04027, EC 1.4.3.21). Catalysed by primary-amine oxidase: LXH13_30715.
Putrescine <=> N-Acetylputrescine. Acetyl-CoA + Putrescine <=> CoA + N-Acetylputrescine (R01154, EC 2.3.1.57). Catalysed by diamine N-acetyltransferase: LXH13_22630.
L-Noradrenaline <=> 3,4-Dihydroxymandelaldehyde. L-Noradrenaline + H2O + Oxygen <=> 3,4-Dihydroxymandelaldehyde + Ammonia + Hydrogen peroxide (R02532, EC 1.4.3.4). Catalysed by monoamine oxidase: LXH13_03530, LXH13_23210.
3,4-Dihydroxymandelaldehyde <=> L-Adrenaline. L-Adrenaline + H2O + Oxygen <=> 3,4-Dihydroxymandelaldehyde + Methylamine + Hydrogen peroxide (R02919, EC 1.4.3.4). Catalysed by monoamine oxidase: LXH13_03530, LXH13_23210.
L-Metanephrine <=> 3-Methoxy-4-hydroxyphenylglycolaldehyde. L-Metanephrine + H2O + Oxygen <=> 3-Methoxy-4-hydroxyphenylglycolaldehyde + Hydrogen peroxide + Methylamine (R04894, EC 1.4.3.4). Catalysed by monoamine oxidase: LXH13_03530, LXH13_23210.
3,4-Dihydroxymandelaldehyde <=> 3,4-Dihydroxyphenylethyleneglycol. 3,4-Dihydroxyphenylethyleneglycol + NAD+ <=> 3,4-Dihydroxymandelaldehyde + NADH + H+ (R04880, EC 1.1.1.1). Catalysed by alcohol dehydrogenase: LXH13_02615; S-(hydroxymethyl)glutathione dehydrogenase / alcohol dehydrogenase: LXH13_08700, LXH13_12425; alcohol dehydrogenase, propanol-preferring: LXH13_02475.
L-Normetanephrine <=> 3-Methoxy-4-hydroxyphenylglycolaldehyde. L-Normetanephrine + H2O + Oxygen <=> 3-Methoxy-4-hydroxyphenylglycolaldehyde + Ammonia + Hydrogen peroxide (R04893, EC 1.4.3.4). Catalysed by monoamine oxidase: LXH13_03530, LXH13_23210.
Creatinine <=> N-Methylhydantoin. Creatinine + H2O <=> N-Methylhydantoin + Ammonia (R02922, EC 3.5.4.21). Catalysed by cytosine/creatinine deaminase: LXH13_17560; cytosine/creatinine deaminase: LXH13_18315.
L-Glutamate 5-semialdehyde <=> L-Glutamate. L-Glutamate 5-semialdehyde + NAD+ + H2O <=> L-Glutamate + NADH + H+ (R00245, EC 1.2.1.88). Catalysed by 1-pyrroline-5-carboxylate dehydrogenase: pruA.
Parapyruvate <=> Pyruvate. Parapyruvate <=> 2 Pyruvate (R00008, EC 4.1.3.17). Catalysed by 4-hydroxy-4-methyl-2-oxoglutarate aldolase: LXH13_02830, LXH13_22265, LXH13_34025.
D-Galactose <=> D-Tagatose (R13545, EC 5.3.1.4). Catalysed by L-arabinose isomerase: LXH13_03980.
Arabinan <=> L-Arabinose. Arabinan + H2O <=> Arabinan + L-Arabinose (R01762, EC 3.2.1.55). Catalysed by alpha-L-arabinofuranosidase: LXH13_13045; non-reducing end alpha-L-arabinofuranosidase: LXH13_12450, LXH13_38775.
Lactose <=> alpha-D-Glucose + D-Galactose. Lactose + H2O <=> alpha-D-Glucose + D-Galactose (R01678, EC 3.2.1.23). Catalysed by beta-galactosidase: LXH13_01615, LXH13_30990, LXH13_35960.
Raffinose <=> Sucrose. Raffinose + H2O <=> D-Galactose + Sucrose (R01103, EC 3.2.1.22). Catalysed by alpha-galactosidase: LXH13_35885; alpha-galactosidase: LXH13_01585, LXH13_04220, LXH13_05340, LXH13_05360.
Melibiose <=> D-Glucose. Melibiose + H2O <=> D-Galactose + D-Glucose (R01101, EC 3.2.1.22). Catalysed by alpha-galactosidase: LXH13_35885; alpha-galactosidase: LXH13_01585, LXH13_04220, LXH13_05340, LXH13_05360.
D-Gal alpha 1->6D-Gal alpha 1->6D-Glucose <=> D-Galactose. D-Gal alpha 1->6D-Gal alpha 1->6D-Glucose + H2O <=> D-Galactose + Melibiose (R05549, EC 3.2.1.22). Catalysed by alpha-galactosidase: LXH13_35885; alpha-galactosidase: LXH13_01585, LXH13_04220, LXH13_05340, LXH13_05360.
Raffinose <=> Stachyose. Stachyose + H2O <=> Raffinose + D-Galactose (R03634, EC 3.2.1.22). Catalysed by alpha-galactosidase: LXH13_35885; alpha-galactosidase: LXH13_01585, LXH13_04220, LXH13_05340, LXH13_05360.
sn-Glycerol 3-phosphate <=> Glycerol. sn-Glycerol 3-phosphate + H2O <=> Glycerol + Orthophosphate (R00841, EC 3.1.3.21). Catalysed by glycerol-1-phosphatase: LXH13_09200.
sn-Glycerol 3-phosphate <=> Glycerone phosphate. sn-Glycerol 3-phosphate + NAD+ <=> Glycerone phosphate + NADH + H+ (R00842, EC 1.1.1.94). Catalysed by glycerol-3-phosphate dehydrogenase (NAD(P)+): LXH13_28215.
sn-Glycerol 3-phosphate <=> Glycerone phosphate. sn-Glycerol 3-phosphate + NADP+ <=> Glycerone phosphate + NADPH + H+ (R00844, EC 1.1.1.94). Catalysed by glycerol-3-phosphate dehydrogenase (NAD(P)+): LXH13_28215.
sn-Glycerol 3-phosphate <=> Glycerol. ATP + Glycerol <=> ADP + sn-Glycerol 3-phosphate (R00847, EC 2.7.1.30). Catalysed by glycerol kinase: glpK (LXH13_06895), glpK (LXH13_08300).
sn-Glycerol 3-phosphate <=> Glycerone phosphate. sn-Glycerol 3-phosphate + FAD <=> Glycerone phosphate + FADH2 (R00848, EC 1.1.5.3). Catalysed by glycerol-3-phosphate dehydrogenase: LXH13_08305, LXH13_17050, LXH13_34190, LXH13_36585.
Acylglycerone phosphate <=> O-Alkylglycerone phosphate. Acylglycerone phosphate + Long-chain alcohol <=> O-Alkylglycerone phosphate + Long-chain acid anion (R04311, EC 2.5.1.26). Catalysed by alkyldihydroxyacetonephosphate synthase: LXH13_36595.
N-Acetyl-D-glucosamine 6-phosphate <=> D-Glucosamine 6-phosphate. N-Acetyl-D-glucosamine 6-phosphate + H2O <=> D-Glucosamine 6-phosphate + Acetate (R02059, EC 3.5.1.25). Catalysed by N-acetylglucosamine-6-phosphate deacetylase: nagA (LXH13_22655).
N-Acetyl-D-glucosamine 6-phosphate <=> N-Acetylmuramic acid 6-phosphate. (R)-Lactate + N-Acetyl-D-glucosamine 6-phosphate <=> N-Acetylmuramic acid 6-phosphate + H2O (R08555, EC 4.2.1.126). Catalysed by N-acetylmuramic acid 6-phosphate etherase: murQ (LXH13_22740).
1-Aminocyclopropane-1-carboxylate <=> 2-Oxobutanoate. 1-Aminocyclopropane-1-carboxylate + H2O <=> 2-Oxobutanoate + Ammonia (R00997, EC 3.5.99.7). Catalysed by 1-aminocyclopropane-1-carboxylate deaminase: LXH13_09855, LXH13_26690.
Lactosylceramide <=> Globotriaosylceramide. H2O + Globotriaosylceramide <=> D-Galactose + Lactosylceramide (R05961, EC 3.2.1.22). Catalysed by alpha-galactosidase: LXH13_35885; alpha-galactosidase: LXH13_01585, LXH13_04220, LXH13_05340, LXH13_05360.
Globotriaosylceramide <=> Globoside. H2O + Globoside <=> N-Acetyl-D-galactosamine + Globotriaosylceramide (R05963, EC 3.2.1.52). Catalysed by hexosaminidase: LXH13_00980, LXH13_15520, LXH13_16570, LXH13_25035, LXH13_34330.
GM3 <=> GM2. GM2 + H2O <=> GM3 + N-Acetyl-D-galactosamine (R06004, EC 3.2.1.52). Catalysed by hexosaminidase: LXH13_00980, LXH13_15520, LXH13_16570, LXH13_25035, LXH13_34330.
Pectate <=> 4-(4-Deoxy-alpha-D-gluc-4-enuronosyl)-D-galacturonate. Pectate <=> 4-(4-Deoxy-alpha-D-gluc-4-enuronosyl)-D-galacturonate + Pectate (R02361, EC 4.2.2.2). Catalysed by pectate lyase: LXH13_09740.
CDP-diacylglycerol <=> Phosphatidylglycerophosphate. CDP-diacylglycerol + sn-Glycerol 3-phosphate <=> CMP + Phosphatidylglycerophosphate (R01801, EC 2.7.8.5). Catalysed by CDP-diacylglycerol---glycerol-3-phosphate 3-phosphatidyltransferase: LXH13_07550, pgsA (LXH13_29025).
CDP-diacylglycerol + Phosphatidylglycerol <=> Cardiolipin. Phosphatidylglycerol + CDP-diacylglycerol <=> Cardiolipin + CMP (R02030, EC 2.7.8.41). Catalysed by cardiolipin synthase (CMP-forming): LXH13_06815.
D-Glucose 6-phosphate <=> D-Glucose. ATP + D-Glucose <=> ADP + D-Glucose 6-phosphate (R00299, EC 2.7.1.2). Catalysed by glucokinase: LXH13_04225, LXH13_11190, LXH13_22660, LXH13_30435, LXH13_31405.
D-Glucose 6-phosphate <=> D-Fructose 6-phosphate (R00771, EC 5.3.1.9). Catalysed by glucose-6-phosphate isomerase: pgi.
D-Glucose 6-phosphate <=> 1D-myo-Inositol 3-phosphate (R07324, EC 5.5.1.4). Catalysed by myo-inositol-1-phosphate synthase: LXH13_20675, LXH13_32225.
D-Ornithine <=> D-Arginine. D-Arginine + H2O <=> D-Ornithine + Urea (R02458, EC 3.5.3.10). Catalysed by guanidinobutyrase / D-arginase: speB (LXH13_15425).
Lactosylceramide <=> Glucosylceramide. Lactosylceramide + H2O <=> Glucosylceramide + D-Galactose (R03355, EC 3.2.1.23). Catalysed by beta-galactosidase: LXH13_01615, LXH13_30990, LXH13_35960.
Lactosylceramide sulfate <=> Gangliotriaosylceramide-II3 sulfate. Gangliotriaosylceramide-II3 sulfate + H2O <=> Lactosylceramide sulfate + N-Acetyl-D-galactosamine (R12963, EC 3.2.1.52). Catalysed by hexosaminidase: LXH13_00980, LXH13_15520, LXH13_16570, LXH13_25035, LXH13_34330.
Glutathione <=> Cys-Gly. Glutathione + H2O <=> Cys-Gly + L-Glutamate (R00494, EC 3.4.19.13). Catalysed by gamma-glutamyltranspeptidase / glutathione hydrolase: ggt (LXH13_31475), LXH13_31555.
Cys-Gly <=> Glycine + L-Cysteine. Cys-Gly + H2O <=> L-Cysteine + Glycine (R00899, EC 3.4.11.1, 3.4.11.2). Catalysed by leucyl aminopeptidase: LXH13_11445; aminopeptidase N: pepN (LXH13_10565), pepN (LXH13_14715), pepN (LXH13_14780).
Glutathione <=> (5-L-Glutamyl)-L-amino acid. Glutathione + L-Amino acid <=> Cys-Gly + (5-L-Glutamyl)-L-amino acid (R01262, EC 2.3.2.2). Catalysed by gamma-glutamyltranspeptidase / glutathione hydrolase: ggt, LXH13_31555.
R-S-Glutathione <=> R-S-Cysteinylglycine. R-S-Glutathione + H2O <=> R-S-Cysteinylglycine + L-Glutamate (R03916, EC 2.3.2.2). Catalysed by gamma-glutamyltranspeptidase / glutathione hydrolase: ggt, LXH13_31555.
R-S-Cysteinylglycine <=> S-Substituted L-cysteine. R-S-Cysteinylglycine + H2O <=> S-Substituted L-cysteine + Glycine (R04951, EC 3.4.11.1, 3.4.11.2). Catalysed by leucyl aminopeptidase: LXH13_11445; aminopeptidase N: pepN.
Glutathione disulfide <=> Glutathione. Hydrogen peroxide + 2 Glutathione <=> Glutathione disulfide + 2 H2O (R00274, EC 1.11.1.9). Catalysed by glutathione peroxidase: LXH13_23450.
L-Fuculose 1-phosphate <=> Glycerone phosphate. L-Fuculose 1-phosphate <=> Glycerone phosphate + (S)-Lactaldehyde (R02262, EC 4.1.2.17). Catalysed by L-fuculose-phosphate aldolase: LXH13_04545, LXH13_09500.
L-Fucose <=> L-Fucono-1,5-lactone. L-Fucose + NAD+ <=> L-Fucono-1,5-lactone + NADH + H+ (R08926, EC 1.1.1.122). Catalysed by D-threo-aldose 1-dehydrogenase: LXH13_34445.
L-Fucono-1,5-lactone <=> L-Fuconate. L-Fucono-1,5-lactone + H2O <=> L-Fuconate (R10689, EC 3.1.1.120). Catalysed by L-fucono-1,5-lactonase: LXH13_34455.
Nitroalkane <=> Nitrite. Ethylnitronate + Oxygen + Reduced FMN <=> Acetaldehyde + Nitrite + FMN + H2O (R00025, EC 1.13.12.16). Catalysed by nitronate monooxygenase: LXH13_13820.
Peptide <=> L-Proline. Peptide + H2O <=> L-Proline + Peptide (R00135, EC 3.4.11.5). Catalysed by proline iminopeptidase: pip (LXH13_10400).
4-Carboxy-4-hydroxy-2-oxoadipate <=> Oxaloacetate. 4-Carboxy-4-hydroxy-2-oxoadipate <=> Oxaloacetate + Pyruvate (R00350, EC 4.1.3.17). Catalysed by 4-hydroxy-4-methyl-2-oxoglutarate aldolase: LXH13_02830, LXH13_22265, LXH13_34025.
4-Hydroxy-2-oxoglutarate <=> Glyoxylate. 4-Hydroxy-2-oxoglutarate <=> Pyruvate + Glyoxylate (R00470, EC 4.1.3.42). Catalysed by 2-dehydro-3-deoxyphosphogluconate aldolase / (4S)-4-hydroxy-2-oxoglutarate aldolase: LXH13_05315, eda.
L-Asparagine <=> L-Aspartate. L-Asparagine + H2O <=> L-Aspartate + Ammonia (R00485, EC 3.5.1.1). Catalysed by L-asparaginase: LXH13_37175.
